One subsystem of Path2Models BMID000000142478, a genome-scale metabolic model of Hydrogenobaculum sp. HO: 9 reactions and 6 genes.
The model assigns no subsystems; reactions are grouped by the KEGG pathway of their KEGG reaction, so a group may be only a fragment of its pathway. Arrows are two-way because the pipeline did not curate directions.

1. D-glucose-6-phosphate:NADP+ 1-oxidoreductase, EC 1.1.1.49
   H(+) + 6-O-phosphono-D-glucono-1,5-lactone + NADPH <-> NADP(+) + beta-D-glucose 6-phosphate(2-)  (intracellular)
   Genes: HydHO_1270

2. 6-phospho-D-gluconate:NADP+ 2-oxidoreductase (decarboxylating), EC 1.1.1.-, 1.1.1.44
   CO(2) + D-ribulose 5-phosphate(2-) + NADPH <-> 6-phosphonatooxy-D-gluconate + NADP(+)  (intracellular)
   Genes: HydHO_1269

3. Isocitrate:NADP+ oxidoreductase (decarboxylating), EC 1.1.1.42
   CO(2) + 2-oxoglutarate + NADPH <-> NADP(+) + isocitrate(3-)  (intracellular)
   Genes: HydHO_1413

4. L-ornithine carboxy-lyase (putrescine-forming), EC 4.1.1.17
   H(+) + L-ornithinium(1+) <-> putrescine + CO(2)  (intracellular)
   Genes: HydHO_1479

5. S-adenosylmethioninamine:putrescine 3-aminopropyltransferase, EC 2.5.1.16
   H(+) + spermidine(3+) + 5'-S-methyl-5'-thioadenosine <-> putrescine + S-adenosylmethioninaminium  (intracellular)
   Genes: HydHO_0882

6. S-adenosylmethioninamine:spermidine 3-aminopropyltransferase, EC 2.5.1.16, 2.5.1.22
   H(+) + 5'-S-methyl-5'-thioadenosine + spermine(4+) <-> spermidine(3+) + S-adenosylmethioninaminium  (intracellular)
   Genes: HydHO_0882

7. S-adenosylmethioninamine:cadaverine 3-aminopropyltransferase, EC 2.5.1.16
   H(+) + 5'-S-methyl-5'-thioadenosine + aminopropylcadaverine <-> S-adenosylmethioninaminium + cadaverine  (intracellular)
   Genes: HydHO_0882

8. L-cysteinylglycine dipeptidase, EC 3.4.11.1, 3.4.11.2, 3.4.11.23, 3.4.13.-, 3.4.13.18, 3.4.13.3
   H2O + L-cysteinylglycine <-> glycine + L-cysteine zwitterion  (intracellular)
   Genes: HydHO_0553

9. R04951, EC 3.4.11.1, 3.4.11.2, 3.4.11.23, 3.4.13.-
   H2O + R-S-Cysteinylglycine <-> S-alkyl-L-cysteine + glycine  (intracellular)
   Genes: HydHO_0553

Genes: HydHO_1269, HydHO_1270, HydHO_0882, HydHO_1479, HydHO_1413, HydHO_0553

Subsystem: Glutathione metabolism